Curtobacterium sp. Leaf154 (dtriadis/ModelSEEDpy): Streptomycin biosynthesis
Organism: Curtobacterium sp. Leaf154
6 reactions and 14 genes.
The model file names no subsystems; reactions are grouped by the subsystem or pathway that their identifiers have in BiGG, VMH, KEGG or MetaCyc, so a group may be only a fragment of its pathway.

1. dTTP:alpha-D-glucose-1-phosphate thymidylyltransferase (rxn01675_c0), EC 2.7.7.24
   Glucose-1-phosphate + TTP -> PPi + dTDPglucose  (cytosol)
   Genes: ASF75_RS09825

2. dTDPglucose 4,6-hydro-lyase (rxn01997_c0), EC 4.2.1.46
   dTDPglucose -> H2O + dTDP-4-oxo-6-deoxy-D-glucose  (cytosol)
   Genes: ASF75_RS09805

3. dTDP-4-dehydro-6-deoxy-D-glucose 3,5-epimerase (rxn02000_c0), EC 5.1.3.13
   dTDP-4-oxo-6-deoxy-D-glucose <-> dTDP-4-oxo-L-rhamnose  (cytosol)
   Genes: ASF75_RS09820

4. dTDP-6-deoxy-L-mannose:NADP+ 4-oxidoreductase (rxn02003_c0), EC 1.1.1.133
   NADP + dTDP-rhamnose <-> NADPH + H+ + dTDP-4-oxo-L-rhamnose  (cytosol)
   Genes: ASF75_RS09800

5. 1D-myo-Inositol 3-phosphate phosphohydrolase (rxn00883_c0), EC 3.1.3.25
   H2O + Inositol 3-phosphate -> Phosphate + L-Inositol  (cytosol)
   Genes: ASF75_RS01335 or ASF75_RS09010

6. myo-Inositol:NAD+ 2-oxidoreductase (rxn00879_c0), EC 1.1.1.18
   NAD + L-Inositol <-> NADH + H+ + 2-Inosose  (cytosol)
   Genes: ASF75_RS04140 or ASF75_RS05995 or ASF75_RS07345 or ASF75_RS07660 or ASF75_RS07715 or ASF75_RS15200 or ASF75_RS15700 or ASF75_RS15715